AGORA2 Actinobacillus pleuropneumoniae serovar 1 str 4074: Vitamin B12 metabolism
Organism: Actinobacillus pleuropneumoniae serovar 1 str 4074
11 reactions and 4 genes.

reaction | equation | compartment | EC | gene rule | PMID
CBIAT: Cobinamide adenyltransferase | ATP + Cobinamide + proton <-> Adenosyl cobinamide + triphosphate(5-) | cytosol | 2.5.1.17 | - | -
ADOCBIK: Adenosyl cobinamide kinase | Adenosyl cobinamide + ATP -> Adenosyl cobinamide phosphate + ADP + proton | cytosol | 2.7.1.156 | - | -
ACBIPGT: Adenosyl cobinamide phosphate guanyltransferase | Adenosyl cobinamide phosphate + GTP + proton -> Adenosine-GDP-cobinamide + Diphosphate | cytosol | 2.7.1.156 | - | -
ADOCBLS: Adenosylcobalamin 5-phosphate synthase | Adenosine-GDP-cobinamide + N1-(alpha-D-ribosyl)-5,6-dimethylbenzimidazole -> Adenosylcobalamin + GMP + proton | cytosol | 3.1.3.73 | - | -
CPPPGO2: Oxygen Independent coproporphyrinogen-III oxidase | 2 S-Adenosyl-L-methionine + Coproporphyrinogen III -> 2 Carbon dioxide + 2 5-Deoxyadenosine + 2 L-methionine + Protoporphyrinogen IX | cytosol | 1.3.99.22 | APPSER1_RS05235 | -
PPPGO3: protoporphyrinogen oxidase (anaerobic) | 3 Fumarate + Protoporphyrinogen IX -> Protoporphyrin + 3 Succinate | cytosol | 1.3.3.4 | APPSER1_RS08490 | -
RZ5PP: alpha-ribazole 5-phosphate phosphatase | N1-(5-Phospho-alpha-D-ribosyl)-5,6-dimethylbenzimidazole + Water -> hydrogenphosphate + N1-(alpha-D-ribosyl)-5,6-dimethylbenzimidazole | cytosol | 3.1.3.- | - | -
UPP3MT3: S adenosyl L methionine uroporphyrinogen III C methyltransferase | S-Adenosyl-L-methionine + Uroporphyrinogen III <-> S-Adenosyl-L-homocysteine + proton + Precorrin 1 | cytosol | - | APPSER1_RS09790 | -
P1CM: S adenosyl L methionine precorrin 1 C methyltransferase | S-Adenosyl-L-methionine + Precorrin 1 <-> S-Adenosyl-L-homocysteine + dihydrosirohydrochlorin | cytosol | - | APPSER1_RS09790 | -
SHCHD2: sirohydrochlorin dehydrogenase (NAD) | dihydrosirohydrochlorin + Nicotinamide adenine dinucleotide -> proton + Nicotinamide adenine dinucleotide - reduced + sirohydrochlorin | cytosol | 1.3.1.76, 2.1.1.107 | 228399.5.1979_1_2.peg or 228399.5.1979_1_2.peg | -
SHCHF: sirohydrochlorin ferrochelatase | Fe2+ + sirohydrochlorin -> 3 proton + Siroheme | cytosol | 2.1.1.107, 1.3.1.76, 4.99.1.4 | APPSER1_RS09790 | -

Genes: APPSER1_RS05235, APPSER1_RS09790, APPSER1_RS08490, 228399.5.1979_1_2.peg